Cardiolipin Biosynthesis CL(18:0/16:1(9Z)/22:5(7Z,10Z,13Z,16Z,19Z)/18:1(9Z)) (SMP0643499)

Organism: Rattus norvegicus
Category: Metabolite Pathway / Metabolic
Propagated by homology from SMP0212327

Summary:
Cardiolipin (CL) is an important component of the inner mitochondrial membrane where it constitutes about 20% of the total lipid composition. It is essential for the optimal function of numerous enzymes that are involved in mitochondrial energy metabolism (Wikipedia). Cardiolipin biosynthesis occurs mainly in the mitochondria, but there also exists an alternative synthesis route for CDP-diacylglycerol that takes place in the endoplasmic reticulum. This second route may supplement this pathway. All membrane-localized enzymes are coloured dark green in the image. First, dihydroxyacetone phosphate (or glycerone phosphate) from glycolysis is used by the cytosolic enzyme glycerol-3-phosphate dehydrogenase [NAD(+)] to synthesize sn-glycerol 3-phosphate. Second, the mitochondrial outer membrane enzyme glycerol-3-phosphate acyltransferase esterifies an acyl-group to the sn-1 position of sn-glycerol 3-phosphate to form 1-acyl-sn-glycerol 3-phosphate (lysophosphatidic acid or LPA). Third, the enzyme 1-acyl-sn-glycerol-3-phosphate acyltransferase converts LPA into phosphatidic acid (PA or 1,2-diacyl-sn-glycerol 3-phosphate) by esterifying an acyl-group to the sn-2 position of the glycerol backbone. PA is then transferred to the inner mitochondrial membrane to continue cardiolipin synthesis. Fourth, magnesium-dependent phosphatidate cytidylyltransferase catalyzes the conversion of PA into CDP-diacylglycerol. Fifth, CDP-diacylglycerol--glycerol-3-phosphate 3-phosphatidyltransferase synthesizes phosphatidylglycerophosphate (PGP). Sixth, phosphatidylglycerophosphatase and protein-tyrosine phosphatase dephosphorylates PGP to form phosphatidylglycerol (PG). Last, cardiolipin synthase catalyzes the synthesis of cardiolipin by transferring a phosphatidyl group from a second CDP-diacylglycerol to PG. It requires a divalent metal cation cofactor.

References:
PMID 15057822, PMID 22673903, PMID 15489334, PMID 15632090